Path2Models BMID000000141969: alpha-Linolenic acid metabolism
Organism: Neisseria meningitidis serogroup C (strain 053442)
3 reactions and 3 genes.
The model assigns no subsystems; reactions are grouped by the KEGG pathway of their KEGG reaction, so a group may be only a fragment of its pathway. Arrows are two-way because the pipeline did not curate directions.

- alpha-linolenate + 1-acylglycerophosphocholine <=> a 1,2-diacyl-sn-glycero-3-phosphocholine + H2O in the intracellular. R07859 (EC 3.1.1.4), encoded by NMCC_1678 or MetaCyc_GJ7Z_1675_MONOMER. KEGG R07859.
- 2-acylglycerophosphocholine + alpha-linolenate <=> a 1,2-diacyl-sn-glycero-3-phosphocholine + H2O in the intracellular. R07860 (EC 3.1.1.32), encoded by NMCC_1678. KEGG R07860.
- H2O + jasmonoyl-CoA <=> H(+) + CoA + (+)-7-iso-jasmonate in the intracellular. R07902 (EC 3.1.2.20, 3.2.1.-), encoded by MetaCyc_GJ7Z_1391_MONOMER. KEGG R07902.

Genes: NMCC_1678, MetaCyc_GJ7Z_1675_MONOMER, MetaCyc_GJ7Z_1391_MONOMER